One subsystem of AGORA2 Salmonella enterica subsp enterica serovar Typhimurium str STm4, a genome-scale metabolic model of Salmonella enterica subsp enterica serovar Typhimurium str STm4, version 2.01: 3 reactions and 4 genes.

reaction | equation | compartment | EC | gene rule | PMID
Se-Adenosylselenohomocysteine Hydrolase | Water + Se-Adenosylselenohomocysteine -> Adenosine + Selenohomocysteine | cytosol | 3.3.1.1 | WP_001007166.1 | -
Selenophosphate Synthase | ATP + Water + Selenide -> AMP + hydrogenphosphate + Selenophosphate | cytosol | 2.7.9.3 | B574_RS33070 or WP_000434523.1 | -
selenocysteine synthase | Selenophosphate + L-Seryl-tRNA(Sec) -> proton + hydrogenphosphate + L-Selenocysteinyl-tRNA(Sec) | cytosol | 2.9.1.1 | WP_000933996.1 | -

Genes: WP_001007166.1, WP_000933996.1, B574_RS33070, WP_000434523.1

Subsystem: Selenoamino acid metabolism